Propanoate metabolism in Rhodobacter sphaeroides (strain ATCC 17029 / ATH 2.4.9)
Subsystem of Path2Models BMID000000141445, a genome-scale metabolic model of Rhodobacter sphaeroides (strain ATCC 17029 / ATH 2.4.9). It holds 19 reactions and 40 genes.
The model assigns no subsystems; reactions are grouped by the KEGG pathway of their KEGG reaction, so a group may be only a fragment of its pathway. Arrows are two-way because the pipeline did not curate directions.

1. Acetyl-CoA:acetyl-CoA C-acetyltransferase (MNXR341_i), EC 2.3.1.16, 2.3.1.9
   CoA + acetoacetyl-CoA(4-) <-> 2 acetyl-CoA(4-)  (intracellular)
   Genes: Rsph17029_0022 or Rsph17029_0872 or Rsph17029_2401 or Rsph17029_3179 or Rsph17029_3921
   KEGG R00238

2. 3-Oxopropanoate:NAD+ oxidoreductase (decarboxylating, CoA-acetylating) (MNXR3607_i), EC 1.2.1.-, 1.2.1.18, 1.2.1.27
   CoA + 3-oxopropanoate + NAD(+) <-> NADH(2-) + CO(2) + acetyl-CoA(4-)  (intracellular)
   Genes: Rsph17029_1609 or MetaCyc_GHC8_1634_MONOMER
   KEGG R00705

3. 3-Oxopropanoate:NADP+ oxidoreductase (decarboxylating, CoA-acetylating) (MNXR5704_i), EC 1.2.1.-, 1.2.1.18
   CO(2) + acetyl-CoA(4-) + NADPH <-> CoA + 3-oxopropanoate + NADP(+)  (intracellular)
   Genes: Rsph17029_1609
   KEGG R00706

4. beta-alanine:2-oxoglutarate aminotransferase (MNXR32735_i), EC 2.6.1.19, 2.6.1.55
   3-oxopropanoate + L-glutamate <-> beta-alanine zwitterion + 2-oxoglutarate  (intracellular)
   Genes: Rsph17029_0848 or MetaCyc_GHC8_865_MONOMER
   KEGG R00908

5. L-Alanine:3-oxopropanoate aminotransferase (MNXR738_i), EC 2.6.1.18
   3-oxopropanoate + L-alanine zwitterion <-> beta-alanine zwitterion + pyruvate  (intracellular)
   Genes: Rsph17029_0848
   KEGG R00907

6. 3-oxopropanoate:NADP+ oxidoreductase (CoA-malonylating) (MNXR8994_i), EC 1.2.1.-, 1.2.1.18, 1.2.1.75
   H(+) + malonyl-CoA(5-) + NADPH <-> CoA + 3-oxopropanoate + NADP(+)  (intracellular)
   Genes: Rsph17029_1609
   KEGG R00740

7. Acetyl-CoA:carbon-dioxide ligase (ADP-forming) (MNXR358_i), EC 6.4.1.2
   H(+) + malonyl-CoA(5-) + ADP + phosphate <-> acetyl-CoA(4-) + ATP + bicarbonate  (intracellular)
   Genes: Rsph17029_0419 or Rsph17029_1823 or Rsph17029_1824 or Rsph17029_2588
   KEGG R00742

8. Propanoyl-CoA:carbon-dioxide ligase (ADP-forming) (MNXR4384_i), EC 6.4.1.3
   H(+) + (S)-methylmalonyl-CoA(5-) + ADP + phosphate <-> ATP + bicarbonate + propionyl-CoA(4-)  (intracellular)
   Genes: Rsph17029_0861 or Rsph17029_0865
   KEGG R01859

9. (S)-Methylmalonate semialdehyde:NAD+ oxidoreductase (CoA-propanoylating) (MNXR3609_i), EC 1.2.1.27
   CoA + NAD(+) + (S)-methylmalonate semialdehyde <-> NADH(2-) + CO(2) + propionyl-CoA(4-)  (intracellular)
   Genes: Rsph17029_1609
   KEGG R00935

10. 3-Oxopropanoate:NAD+ oxidoreductase (decarboxylating, CoA-acetylating) (MNXR15324_i), EC 1.2.1.18
   H(+) + NADH(2-) + (R)-methylmalonyl-CoA(5-) <-> CoA + NAD(+) + (S)-methylmalonate semialdehyde  (intracellular)
   Genes: Rsph17029_1609
   KEGG R03381

11. Propane-1,3-diol:NAD+ 1-oxidoreductase (MNXR15038_i), EC 1.1.1.1, 1.1.1.202
   H(+) + NADH(2-) + propanal <-> propan-1-ol + NAD(+)  (intracellular)
   Genes: MetaCyc_GHC8_3072_MONOMER or MetaCyc_GHC8_3225_MONOMER or MetaCyc_GHC8_3606_MONOMER or MetaCyc_GHC8_3682_MONOMER or MetaCyc_GHC8_3693_MONOMER or MetaCyc_GHC8_3900_MONOMER or MetaCyc_GHC8_88_MONOMER or MetaCyc_GHC8_269_MONOMER or MetaCyc_GHC8_483_MONOMER or MetaCyc_GHC8_551_MONOMER or MetaCyc_GHC8_1254_MONOMER or MetaCyc_GHC8_1525_MONOMER or MetaCyc_GHC8_2207_MONOMER or MetaCyc_GHC8_2300_MONOMER or MetaCyc_GHC8_2409_MONOMER
   KEGG R02377

12. Propionyladenylate:CoA propionyltransferase (MNXR5630_i), EC 6.2.1.1, 6.2.1.17
   H(+) + AMP + propionyl-CoA(4-) <-> CoA + propanoyl-AMP(1-)  (intracellular)
   Genes: Rsph17029_0245 or Rsph17029_2232
   KEGG R00926

13. ATP:propanoate adenylyltransferase (MNXR5887_i), EC 2.8.3.1, 6.2.1.1, 6.2.1.17
   H(+) + ATP + propionate <-> diphosphate(3-) + propanoyl-AMP(1-)  (intracellular)
   Genes: Rsph17029_0245 or Rsph17029_2232
   KEGG R01354

14. 3-Hydroxypropionyl-CoA hydro-lyase (MNXR4458_i), EC 4.2.1.116, 4.2.1.17
   H2O + acryloyl-CoA(4-) <-> 3-hydroxypropanoyl-CoA(4-)  (intracellular)
   Genes: Rsph17029_0871
   KEGG R03045

15. ATP:propanoate phosphotransferase (MNXR4375_i), EC 2.7.2.1, 2.7.2.15
   ATP + propionate <-> propanoyl phosphate + ADP  (intracellular)
   Genes: Rsph17029_2914
   KEGG R01353

16. Succinate:CoA ligase (ADP-forming) (MNXR4958_i), EC 6.2.1.4, 6.2.1.5
   ADP + phosphate + succinyl-CoA(5-) <-> CoA + succinate(2-) + ATP  (intracellular)
   Genes: Rsph17029_2626 or Rsph17029_2627
   KEGG R00405

17. Succinate:CoA ligase (GDP-forming) (MNXR55927_i), EC 6.2.1.4
   H(+) + CoA + succinate(2-) + GTP <-> GDP(2-) + phosphate + succinyl-CoA(5-)  (intracellular)
   Genes: Rsph17029_2626 or Rsph17029_2627
   KEGG R00432

18. (R)-Methylmalonyl-CoA CoA-carbonylmutase (MNXR3604_i), EC 5.4.99.2
   succinyl-CoA(5-) <-> (R)-methylmalonyl-CoA(5-)  (intracellular)
   Genes: Rsph17029_0867 or Rsph17029_3654 or Rsph17029_3657
   KEGG R00833

19. Methylmalonyl-CoA epimerase (MNXR3601_i), EC 5.1.99.1
   (R)-methylmalonyl-CoA(5-) <-> (S)-methylmalonyl-CoA(5-)  (intracellular)
   Genes: Rsph17029_2469
   KEGG R02765

Genes: Rsph17029_2626, Rsph17029_2627, Rsph17029_0022, Rsph17029_0872, Rsph17029_2401, Rsph17029_3179, Rsph17029_3921, Rsph17029_0867, Rsph17029_3654, Rsph17029_3657, Rsph17029_2469, Rsph17029_0861, Rsph17029_0865, Rsph17029_1609, Rsph17029_0871, MetaCyc_GHC8_1634_MONOMER, Rsph17029_0848, MetaCyc_GHC8_865_MONOMER, Rsph17029_0419, Rsph17029_1823, Rsph17029_1824, Rsph17029_2588, Rsph17029_0245, Rsph17029_2232, Rsph17029_2914, MetaCyc_GHC8_3072_MONOMER, MetaCyc_GHC8_3225_MONOMER, MetaCyc_GHC8_3606_MONOMER, MetaCyc_GHC8_3682_MONOMER, MetaCyc_GHC8_3693_MONOMER, MetaCyc_GHC8_3900_MONOMER, MetaCyc_GHC8_88_MONOMER, MetaCyc_GHC8_269_MONOMER, MetaCyc_GHC8_483_MONOMER, MetaCyc_GHC8_551_MONOMER, MetaCyc_GHC8_1254_MONOMER, MetaCyc_GHC8_1525_MONOMER, MetaCyc_GHC8_2207_MONOMER, MetaCyc_GHC8_2300_MONOMER, MetaCyc_GHC8_2409_MONOMER